One subsystem of P3_A11 (Mvgnu/glyclact), a genome-scale metabolic model of an organism or community that the file does not name: 3 reactions and 2 genes.
The model file names no subsystems; reactions are grouped by the subsystem or pathway that their identifiers have in BiGG, VMH, KEGG or MetaCyc, so a group may be only a fragment of its pathway.

reaction | equation | compartment | EC | gene rule | PMID
A6PAG | ATP + D-Galactose -> ADP + D-Galactose 6-phosphate + H+ | cytosol | - | - | -
D Fructose 1 phosphate D glyceraldehyde 3 phosphate lyase | D-Fructose 1-phosphate <-> Dihydroxyacetone phosphate + D-Glyceraldehyde | cytosol | 4.1.2.13 | BMIGEFGA_04095 | -
D sorbitol dehydrogenase  D fructose producing | NAD+ + D-Sorbitol -> D-Fructose + H+ + NADH | cytosol | 1.1.1.14, 1.1.1.15 | BMIGEFGA_02155 | -

Genes: BMIGEFGA_04095, BMIGEFGA_02155

Subsystem: Fructose and mannose metabolism